Pantothenate and CoA biosynthesis in Bacteroides fragilis YCH46
Subsystem of 295405.11 (emmamglass/PATHGENN), a genome-scale metabolic model of Bacteroides fragilis YCH46. It holds 14 reactions and 13 genes.
The model file names no subsystems; reactions are grouped by the subsystem or pathway that their identifiers have in BiGG, VMH, KEGG or MetaCyc, so a group may be only a fragment of its pathway.
Gene identifiers with a prefix, such as bfs:BF9343_0946, appear to be sequence matches in KEGG and can belong to other species.

1. ATP:pantothenate 4'-phosphotransferase (rxn02128_c), EC 2.7.1.33, 2.7.1.34
   Pantetheine + ATP ⇌ Phosphopantetheine + ADP + H+  (cytosol)
   Genes: bfs:BF9343_0946

2. Pantetheine-Phosphate Adenylyltransferase (rxn32643_c), EC 2.7.7.3
   ATP + Phosphopantetheine → PPi + Dephospho-CoA  (cytosol)
   Genes: bfr:BF4546

3. Dephospho-Coa Kinase (rxn33067_c), EC 2.7.1.24
   Dephospho-CoA + ATP → ADP + CoA + H+  (cytosol)
   Genes: bfr:BF1202 or pdt:Prede_1602

4. ATP:pantothenate 4'-phosphotransferase (rxn03047_c), EC 2.7.1.33
   N-Pantothenoylcysteine + ATP ⇌ (R)-4'-Phosphopantothenoyl-L-cysteine + ADP + H+  (cytosol)
   Genes: bfs:BF9343_0946

5. N-[(R)-4'-Phosphopantothenoyl]-L-cysteine carboxy-lyase (rxn02341_c), EC 4.1.1.36
   (R)-4'-Phosphopantothenoyl-L-cysteine + H+ → CO2 + Phosphopantetheine  (cytosol)
   Genes: bfr:BF2979

6. Acetolactate Synthase (rxn33164_c), EC 2.2.1.6
   2 Pyruvate + H+ → ALCTT + CO2  (cytosol)
   Genes: bfr:BF3762 or bfr:BF3761

7. 2,3-Dihydroxy-3-Methylbutanoate:Nadp+ Oxidoreductase (Isomerizing) (rxn33637_c), EC 1.1.1.86
   NADPH + H+ + ALCTT ⇌ NADP + 2,3-Dihydroxy-isovalerate  (cytosol)
   Genes: bfr:BF3758

8. 2,3-Dihydroxy-3-methylbutanoate hydro-lyase (rxn32553_c), EC 4.2.1.9
   2,3-Dihydroxy-isovalerate → H2O + 3-Methyl-2-oxobutanoate  (cytosol)
   Genes: bfr:BF3763

9. 3-CH3-2-OXOBUTANOATE-OH-CH3-XFER-RXN (rxn30578_c), EC 2.1.2.11
   H2O + 3-Methyl-2-oxobutanoate + 5-10-Methylenetetrahydrofolate ⇌ Tetrahydrofolate + 2-Dehydropantoate  (cytosol)
   Genes: bfr:BF2163

10. (R)-Pantoate:NADP+ 2-oxidoreductase (rxn37906_c), EC 1.1.1.169
   Pantoate + NADP ⇌ 2-Dehydropantoate + NADPH + H+  (cytosol)
   Genes: bfr:BF4580 or sdz:Asd1617_00381

11. CoA:apo-[acyl-carrier-protein] pantetheinephosphotransferase (rxn06023_c), EC 2.7.8.-, 2.7.8.7
   apo-ACP + CoA ⇌ Adenosine 3-5-bisphosphate + ACP  (cytosol)
   Genes: bhf:C3V43_02200

12. ATP:pantothenate 4-phosphotransferase (R03018_c)
   PAN [extracellular] + H2O [cytosol] + ATP [cytosol] → ADP [cytosol] + Phosphate [cytosol] + H+ [cytosol] + PAN [cytosol]

13. ATP:pantothenate 4'-phosphotransferase (rxn12510_c), EC 2.7.1.33
   PAN + ATP ⇌ 4-phosphopantothenate + ADP + H+  (cytosol)
   Genes: bfs:BF9343_0946

14. (R)-4'-Phosphopantothenate:L-Cysteine Ligase (rxn09177_c), EC 6.3.2.5
   4-phosphopantothenate + CTP + L-Cysteine → PPi + CMP + 2 H+ + (R)-4'-Phosphopantothenoyl-L-cysteine  (cytosol)
   Genes: bfr:BF2979